P2_C2 (Mvgnu/glyclact): PHAs Metabolism
Organism: an organism or community that the file does not name
58 reactions and 1 gene.
The model file names no subsystems; reactions are grouped by the subsystem or pathway that their identifiers have in BiGG, VMH, KEGG or MetaCyc, so a group may be only a fragment of its pathway.

- 3 Hydroxytetradecanoic acid + ATP + Coenzyme A -> (R)-3-hydroxytetradecanoyl-coa + AMP + Diphosphate in the cytosol. R 3 Hydroxyacid Acyl CoA Synthetase  C140, encoded by IIHBOHIA_00066.
- 3-Oxotetradecanoyl-CoA + H+ + Nicotinamide adenine dinucleotide phosphate - reduced <-> (R)-3-hydroxytetradecanoyl-coa + Nicotinamide adenine dinucleotide phosphate in the cytosol. 3R  3 Hydroxyacyl CoANADP oxidoreductase (EC 1.1.1.36), no gene assigned. MetaNetX MNXR104022.
- ATP + (R)-3-Hydroxybutanoate + Coenzyme A -> (R)-3-Hydroxybutyryl-CoA + AMP + Diphosphate in the cytosol. R 3 Hydroxyacid Acyl CoA Synthetase  C40, encoded by IIHBOHIA_00066.
- 3 Hydroxy 4 acetylthiobutanyl CoA + H2O -> 3 Hydroxy 4 acetylthiobutanoic acid + Coenzyme A + H+ in the cytosol. 3 Hydroxy 4 Acetylthiobutanoyl CoA Hydrolase, no gene assigned.
- 3 oxo 4Z decenoyl CoA + H+ + Nicotinamide adenine dinucleotide phosphate - reduced <-> 3 Hydroxy 4Z decenoyl CoA + Nicotinamide adenine dinucleotide phosphate in the cytosol. 3R  3 Hydroxyacyl CoANADP oxidoreductase, no gene assigned.
- 3 Hydroxy 4Z decenoyl CoA <-> 2 trans 4 cis decadienoyl CoA + H2O in the cytosol. 3 hydroxyacyl Coa dehydratase   R  3 hydroxy  4Z  decenyl CoA, no gene assigned.
- 3 Hydroxy 4Z decenoyl CoA + H2O -> 3 Hydroxy 4Z decenic acid + Coenzyme A + H+ in the cytosol. R hydroxy phenyl acyl CoA thioesterase  C101, no gene assigned.
- 3 Hydroxy 4Z decenic acid + ATP + Coenzyme A -> 3 Hydroxy 4Z decenoyl CoA + AMP + Diphosphate in the cytosol. R 3 Hydroxyacid Acyl CoA Synthetase  C101, encoded by IIHBOHIA_00066.
- 3 Oxophenylheptanoyl CoA + H+ + Nicotinamide adenine dinucleotide phosphate - reduced <-> 3 Hydroxyphenylheptanoyl CoA + Nicotinamide adenine dinucleotide phosphate in the cytosol. R  Hydroxyacyl CoANADP oxidoreductase, no gene assigned.
- 3 Hydroxyphenylheptanoyl CoA <-> H2O + Phenyl hepta 2 enoyl CoA in the cytosol. 3 hydroxyacyl Coa dehydratase   3R  3 hydroxyphenylheptanoyl CoA, no gene assigned.
- 3 Hydroxyphenylheptanoyl CoA + H2O -> 3 Hydroxy 7 phenylheptanoic acid + Coenzyme A + H+ in the cytosol. R hydroxy phenyl acyl CoA thioesterase  Phenyl C70, no gene assigned.
- 3 Hydroxy 7 phenylheptanoic acid + ATP + Coenzyme A -> 3 Hydroxyphenylheptanoyl CoA + AMP + Diphosphate in the cytosol. R 3 Hydroxyacid Acyl CoA Synthetase  Phenyl C70, encoded by IIHBOHIA_00066.
- 3 Oxophenyloctanoyl CoA + H+ + Nicotinamide adenine dinucleotide phosphate - reduced <-> 3 Hydroxyphenyloctanoyl CoA + Nicotinamide adenine dinucleotide phosphate in the cytosol. R  Hydroxyacyl CoANADP oxidoreductase, no gene assigned.
- 3 Hydroxyphenyloctanoyl CoA <-> H2O + Phenyl octa 2 enoyl CoA in the cytosol. 3 hydroxyacyl Coa dehydratase   3R  3 hydroxyphenyloctanoyl CoA, no gene assigned.
- 3 Hydroxyphenyloctanoyl CoA + H2O -> 3 Hydroxy 8 phenyloctanoic acid + Coenzyme A + H+ in the cytosol. R hydroxy phenyl acyl CoA thioesterase  Phenyl C80, no gene assigned.
- 3 Hydroxy 8 phenyloctanoic acid + ATP + Coenzyme A -> 3 Hydroxyphenyloctanoyl CoA + AMP + Diphosphate in the cytosol. R 3 Hydroxyacid Acyl CoA Synthetase  Phenyl C80, encoded by IIHBOHIA_00066.
- 3 hydroxydecanoic acid + ATP + Coenzyme A -> (R)-Hydroxydecanoyl-CoA + AMP + Diphosphate in the cytosol. R 3 Hydroxyacid Acyl CoA Synthetase  C100, encoded by IIHBOHIA_00066.
- (R)-Hydroxydecanoyl-CoA + H2O -> 3 hydroxydecanoic acid + Coenzyme A + H+ in the cytosol. R hydroxy acyl CoA thioesterase  C100, no gene assigned.
- 3 Hydroxydodecanoic acid + ATP + Coenzyme A -> (R)-3-Hydroxydodecanoyl-CoA + AMP + Diphosphate in the cytosol. R 3 Hydroxyacid Acyl CoA Synthetase  C120, encoded by IIHBOHIA_00066.
- (R)-3-Hydroxydodecanoyl-CoA + H2O -> 3 Hydroxydodecanoic acid + Coenzyme A + H+ in the cytosol. R hydroxy acyl CoA thioesterase  C120, no gene assigned.
- 3 Hydroxydodecanoic 5 en acid + ATP + Coenzyme A -> (R)-Hydroxydodecanoyl-5-en-CoA + AMP + Diphosphate in the cytosol. R 3 Hydroxyacid Acyl CoA Synthetase  C121, encoded by IIHBOHIA_00066.
- (R)-Hydroxydodecanoyl-5-en-CoA + H2O -> 3 Hydroxydodecanoic 5 en acid + Coenzyme A + H+ in the cytosol. R hydroxy acyl CoA thioesterase  C121, no gene assigned.
- 3 Hydroxydodecanoic 6 en acid + ATP + Coenzyme A -> 3 hydroxy 6Z dodedecenyl CoA + AMP + Diphosphate in the cytosol. R 3 Hydroxyacid Acyl CoA Synthetase  C121d6, encoded by IIHBOHIA_00066.
- 3 hydroxy 6Z dodedecenyl CoA + H2O -> 3 Hydroxydodecanoic 6 en acid + Coenzyme A + H+ in the cytosol. R hydroxy acyl CoA thioesterase  C121d6, no gene assigned.
- 3 hydroxy cis myristol 7 en + ATP + Coenzyme A -> (R)-3-hydroxy-cis-myristol-7-eoyl-CoA + AMP + Diphosphate in the cytosol. R 3 Hydroxyacid Acyl CoA Synthetase  C141, encoded by IIHBOHIA_00066.
- (R)-3-hydroxy-cis-myristol-7-eoyl-CoA + H2O -> 3 hydroxy cis myristol 7 en + Coenzyme A + H+ in the cytosol. R hydroxy acyl CoA thioesterase  C141, no gene assigned.
- 3 hydroxy 5Z tetradecenic acid + ATP + Coenzyme A -> 3 hydroxy 5Z tetradecenyl CoA + AMP + Diphosphate in the cytosol. R 3 Hydroxyacid Acyl CoA Synthetase  C141, encoded by IIHBOHIA_00066.
- 3 hydroxy 5Z tetradecenyl CoA + H2O -> 3 hydroxy 5Z tetradecenic acid + Coenzyme A + H+ in the cytosol. R hydroxy acyl CoA thioesterase  C141, no gene assigned.
- 3 hydroxy 5Z 8Z tetradecedienic acid + ATP + Coenzyme A -> 3 hydroxy 5Z 8Z tetradecedienyl CoA + AMP + Diphosphate in the cytosol. R 3 Hydroxyacid Acyl CoA Synthetase  C142, encoded by IIHBOHIA_00066.
- 3 hydroxy 5Z 8Z tetradecedienyl CoA + H2O -> 3 hydroxy 5Z 8Z tetradecedienic acid + Coenzyme A + H+ in the cytosol. R hydroxy acyl CoA thioesterase  C142, no gene assigned.
- 3 Hydroxyhexadecanoic acid + ATP + Coenzyme A -> 3 Hydroxyhexadecanoyl CoA + AMP + Diphosphate in the cytosol. R 3 Hydroxyacid Acyl CoA Synthetase  C160, encoded by IIHBOHIA_00066.
- 3 Hydroxyhexadecanoyl CoA + H2O -> 3 Hydroxyhexadecanoic acid + Coenzyme A + H+ in the cytosol. R hydroxy acyl CoA thioesterase  C160, no gene assigned.
- 3 Hydroxypentanoic acid + ATP + Coenzyme A -> 3 Hydroxpypentoyl CoA + AMP + Diphosphate in the cytosol. R 3 Hydroxyacid Acyl CoA Synthetase  C50, encoded by IIHBOHIA_00066.
- 3 Hydroxpypentoyl CoA + H2O -> 3 Hydroxypentanoic acid + Coenzyme A + H+ in the cytosol. R hydroxy acyl CoA thioesterase  C50, no gene assigned.
- 3 hydroxyhexanoic acid + ATP + Coenzyme A -> (R)-Hydroxyhexanoyl-CoA + AMP + Diphosphate in the cytosol. R 3 Hydroxyacid Acyl CoA Synthetase  C60, encoded by IIHBOHIA_00066.
- (R)-Hydroxyhexanoyl-CoA + H2O -> 3 hydroxyhexanoic acid + Coenzyme A + H+ in the cytosol. R hydroxy acyl CoA thioesterase  C60, no gene assigned.
- 3 hydroxyheptanoic acid + ATP + Coenzyme A -> 3 Hydroxyheptanoyl CoA + AMP + Diphosphate in the cytosol. R 3 Hydroxyacid Acyl CoA Synthetase  C70, encoded by IIHBOHIA_00066.
- 3 Hydroxyheptanoyl CoA + H2O -> 3 hydroxyheptanoic acid + Coenzyme A + H+ in the cytosol. R hydroxy acyl CoA thioesterase  C70, no gene assigned.
- 3 hydroxyoctanoic acid + ATP + Coenzyme A -> (R)-Hydroxyoctanoyl-CoA + AMP + Diphosphate in the cytosol. R 3 Hydroxyacid Acyl CoA Synthetase  C80, encoded by IIHBOHIA_00066.
- (R)-Hydroxyoctanoyl-CoA + H2O -> 3 hydroxyoctanoic acid + Coenzyme A + H+ in the cytosol. R hydroxy acyl CoA thioesterase  C80, no gene assigned.
- 3 hydroxynonanoic acid + ATP + Coenzyme A -> 3 Hydroxynonanoyl CoA + AMP + Diphosphate in the cytosol. R 3 Hydroxyacid Acyl CoA Synthetase  C90, encoded by IIHBOHIA_00066.
- 3 Hydroxynonanoyl CoA + H2O -> 3 hydroxynonanoic acid + Coenzyme A + H+ in the cytosol. R hydroxy acyl CoA thioesterase  C90, no gene assigned.
- 3 Hydroxy 10 phenyldecanoic acid + ATP + Coenzyme A -> 3 Hydroxyphenyldecanoyl CoA + AMP + Diphosphate in the cytosol. R 3 Hydroxyacid Acyl CoA Synthetase  Phenyl C100, encoded by IIHBOHIA_00066.
- 3 Hydroxyphenyldecanoyl CoA + H2O -> 3 Hydroxy 10 phenyldecanoic acid + Coenzyme A + H+ in the cytosol. R hydroxy phenyl acyl CoA thioesterase  Phenyl C100, no gene assigned.
- 3 Hydroxyphenylbutanoic acid + ATP + Coenzyme A -> 3 Hydroxyphenylbutanoyl CoA + AMP + Diphosphate in the cytosol. R 3 Hydroxyacid Acyl CoA Synthetase  Phenyl C40, encoded by IIHBOHIA_00066.
- 3 Hydroxyphenylbutanoyl CoA + H2O -> 3 Hydroxyphenylbutanoic acid + Coenzyme A + H+ in the cytosol. R hydroxy phenyl acyl CoA thioesterase  Phenyl C40, no gene assigned.
- 3 Hydroxy 5 phenylpentanoic acic + ATP + Coenzyme A -> 3 Hydroxyphenylpentanoyl CoA + AMP + Diphosphate in the cytosol. R 3 Hydroxyacid Acyl CoA Synthetase  Phenyl C50, encoded by IIHBOHIA_00066.
- 3 Hydroxyphenylpentanoyl CoA <-> H2O + Phenyl pent 2 enoyl CoA in the cytosol. 3 hydroxyacyl Coa dehydratase   3R  3 hydroxyphenylpentanoyl CoA, no gene assigned.
- 3 Hydroxyphenylpentanoyl CoA + H2O -> 3 Hydroxy 5 phenylpentanoic acic + Coenzyme A + H+ in the cytosol. R hydroxy phenyl acyl CoA thioesterase  Phenyl C50, no gene assigned.
- 3 Hydroxy 6 phenylhexanoic acid + ATP + Coenzyme A -> 3 Hydroxyphenylhexanoyl CoA + AMP + Diphosphate in the cytosol. R 3 Hydroxyacid Acyl CoA Synthetase  Phenyl C60, encoded by IIHBOHIA_00066.
- 3 Hydroxyphenylhexanoyl CoA <-> H2O + Phenyl hexa 2 enoyl CoA in the cytosol. 3 hydroxyacyl Coa dehydratase   3R  3 hydroxyphenylhexanoyl CoA, no gene assigned.
- 3 Hydroxyphenylhexanoyl CoA + H2O -> 3 Hydroxy 6 phenylhexanoic acid + Coenzyme A + H+ in the cytosol. R hydroxy phenyl acyl CoA thioesterase  Phenyl C60, no gene assigned.
- 3 Hydroxy 9 phenylnonanoic acid + ATP + Coenzyme A -> 3 Hydroxyphenylnonanoyl CoA + AMP + Diphosphate in the cytosol. R 3 Hydroxyacid Acyl CoA Synthetase  Phenyl C90, encoded by IIHBOHIA_00066.
- 3 Hydroxyphenylnonanoyl CoA + H2O -> 3 Hydroxy 9 phenylnonanoic acid + Coenzyme A + H+ in the cytosol. R hydroxy phenyl acyl CoA thioesterase  Phenyl C90, no gene assigned.
- 3 Hydroxy 4 acetylthiobutanoic acid + ATP + Coenzyme A -> 3 Hydroxy 4 acetylthiobutanyl CoA + AMP + Diphosphate in the cytosol. R 3 Hydroxyacid Acyl CoA Synthetase  Acetylthio C40, encoded by IIHBOHIA_00066.
- 3 Hydroxy 4 acetylthiobutanyl CoA + H2O -> 3 Hydroxy 4 acetylthiobutanoic acid + Coenzyme A + H+ in the cytosol. R hydroxy acetylthio acyl CoA thioesterase  Acetylthio C40, no gene assigned.
- 3 Hydroxy 6acetylthiohexanoic acid + ATP + Coenzyme A -> 3 Hydroxy 6 acetylthiohexanoyl CoA + AMP + Diphosphate in the cytosol. R 3 Hydroxyacid Acyl CoA Synthetase  Acetylthio C60, encoded by IIHBOHIA_00066.
- 3 Hydroxy 6 acetylthiohexanoyl CoA + H2O -> 3 Hydroxy 6acetylthiohexanoic acid + Coenzyme A + H+ in the cytosol. R hydroxy acetylthio acyl CoA thioesterase  Acetylthio C60, no gene assigned.